YT_bin_42_pep (JianfengLiu1/Biohydrogen_GEMs_iMeta): ATP-driven transport
Organism: an organism or community that the file does not name
11 reactions and 8 genes.
The model file names no subsystems; reactions are grouped by the subsystem or pathway that their identifiers have in BiGG, VMH, KEGG or MetaCyc, so a group may be only a fragment of its pathway.

- L-Arginine [extracellular space] + ATP [cytosol] + H2O [cytosol] -> ADP [cytosol] + L-Arginine [cytosol] + H+ [cytosol] + Phosphate [cytosol]. L-arginine transport via ABC system (EC 3.6.3.21), encoded by YT_bin_42_GM000540 or YT_bin_42_GM000541 or (YT_bin_42_GM000541 and YT_bin_42_GM000543).
- L-Asparagine [extracellular space] + ATP [cytosol] + H2O [cytosol] -> ADP [cytosol] + L-Asparagine [cytosol] + H+ [cytosol] + Phosphate [cytosol]. L-asparagine transport via ABC system, encoded by YT_bin_42_GM000540 or YT_bin_42_GM000541.
- ATP [cytosol] + Glycine [extracellular space] + H2O [cytosol] -> ADP [cytosol] + Glycine [cytosol] + H+ [cytosol] + Phosphate [cytosol]. Glycine transport via ABC system, encoded by YT_bin_42_GM000540 or YT_bin_42_GM000541.
- ATP [cytosol] + H2O [cytosol] + L-Lysine [extracellular space] -> ADP [cytosol] + H+ [cytosol] + L-Lysine [cytosol] + Phosphate [cytosol]. L-lysine transport via ABC system (EC 3.6.3.21), encoded by YT_bin_42_GM000540 or YT_bin_42_GM000541.
- ATP [cytosol] + H2O [cytosol] + Sodium [extracellular space] -> ADP [cytosol] + H+ [cytosol] + Sodium [cytosol] + Phosphate [cytosol]. NAabc, encoded by YT_bin_42_GM001162.
- ATP [cytosol] + H2O [cytosol] + Nitrate [extracellular space] -> ADP [cytosol] + H+ [cytosol] + Nitrate [cytosol] + Phosphate [cytosol]. NO3abc, encoded by YT_bin_42_GM000281 or YT_bin_42_GM000283.
- ATP [cytosol] + H2O [cytosol] + L-Phenylalanine [extracellular space] -> ADP [cytosol] + H+ [cytosol] + L-Phenylalanine [cytosol] + Phosphate [cytosol]. PHEabc, encoded by YT_bin_42_GM000540 or YT_bin_42_GM000541.
- ATP [cytosol] + H2O [cytosol] + L-Serine [extracellular space] -> ADP [cytosol] + H+ [cytosol] + Phosphate [cytosol] + L-Serine [cytosol]. L-serine transport via ABC system, encoded by YT_bin_42_GM000540 or YT_bin_42_GM000541.
- ATP [cytosol] + H2O [cytosol] + L-Threonine [extracellular space] -> ADP [cytosol] + H+ [cytosol] + Phosphate [cytosol] + L-Threonine [cytosol]. L-threonine transport via ABC system, encoded by YT_bin_42_GM000540 or YT_bin_42_GM000541 or (YT_bin_42_GM001419 and YT_bin_42_GM001420).
- ATP [cytosol] + H2O [cytosol] + L-Tryptophan [extracellular space] -> ADP [cytosol] + H+ [cytosol] + Phosphate [cytosol] + L-Tryptophan [cytosol]. TRPabc, encoded by YT_bin_42_GM000540 or YT_bin_42_GM000541.
- ATP [cytosol] + H2O [cytosol] + L-Tyrosine [extracellular space] -> ADP [cytosol] + H+ [cytosol] + Phosphate [cytosol] + L-Tyrosine [cytosol]. TYRabc, encoded by YT_bin_42_GM000540 or YT_bin_42_GM000541.

Genes: YT_bin_42_GM000540, YT_bin_42_GM000541, YT_bin_42_GM000543, YT_bin_42_GM001162, YT_bin_42_GM000281, YT_bin_42_GM000283, YT_bin_42_GM001419, YT_bin_42_GM001420